2-oxoglutarate decarboxylation to succinyl-CoA in an organism or community that the file does not name
Subsystem of 2_gapfilling_blastp (AuReMe/MeneVal), a genome-scale metabolic model of an organism or community that the file does not name. It holds 3 reactions and 7 genes.

1. 2-oxoglutarate dehydrogenase E1 component
   2-oxoglutarate + a [2-oxoglutarate dehydrogenase E2 protein] N6-lipoyl-L-lysine + H+ → a [2-oxoglutarate dehydrogenase E2 protein] N6-S-succinyldihydrolipoyl-L-lysine + CO2  (cytosol)
   Genes: (c0803) or (c0804) or (c0145) or (c5032) or (c5035)

2. 2-oxoglutarate dehydrogenase E1 component
   a [2-oxoglutarate dehydrogenase E2 protein] N6-S-succinyldihydrolipoyl-L-lysine + CoA → succinyl-CoA + a [2-oxoglutarate dehydrogenase E2 protein] N6-dihydrolipoyl-L-lysine  (cytosol)
   Genes: (c0803) or (c0804) or (c0145) or (c5032) or (c5034) or (c5035)

3. Dihydrolipoamide dehydrogenase
   a [2-oxoglutarate dehydrogenase E2 protein] N6-dihydrolipoyl-L-lysine + NAD+ → NADH + H+ + a [2-oxoglutarate dehydrogenase E2 protein] N6-lipoyl-L-lysine  (cytosol)
   Genes: (c0803) or (c0145) or (c5032) or (c0804) or (c0140) or (c5035)